A KEGG organism pathway
Organism: Halomonas elongata (Prokaryotes > Bacteria > other Gammaproteobacteria > Halomonas)
Genes are placed on KEGG's reference pathway by orthology. The organism may not use every step.

[Reaction sequence 1]
(1) Sulfate => Adenylyl sulfate. ATP + Sulfate <=> Diphosphate + Adenylyl sulfate (R00529, EC 2.7.7.4). Catalysed by bifunctional enzyme CysN/CysC: cysNC2 (HELO_2389); sulfate adenylyltransferase subunit 1: cysN1 (HELO_1715); sulfate adenylyltransferase subunit 2: cysD1 (HELO_1714), cysD2 (HELO_2387).
(2) Adenylyl sulfate => 3'-Phosphoadenylyl sulfate. ATP + Adenylyl sulfate <=> ADP + 3'-Phosphoadenylyl sulfate (R00509, EC 2.7.1.25). Catalysed by bifunctional enzyme CysN/CysC: cysNC2.
(3) 3'-Phosphoadenylyl sulfate => Sulfite. Thioredoxin + 3'-Phosphoadenylyl sulfate <=> Thioredoxin disulfide + Sulfite + Adenosine 3',5'-bisphosphate (R02021, EC 1.8.4.8). Catalysed by phosphoadenosine phosphosulfate reductase: HELO_1737.
(4) Sulfite => Hydrogen sulfide. Hydrogen sulfide + 3 NADP+ + 3 H2O <=> Sulfite + 3 NADPH + 3 H+ (R00858, EC 1.8.1.2). Catalysed by sulfite reductase (NADPH) hemoprotein beta-component: HELO_2607.

Name of this pathway: Sulfur cycle - Halomonas elongata
KEGG pathway hel01320
Class: Pathway map
